Cardiolipin Biosynthesis CL(8:0/13:0/a-17:0/19:0) (SMP0671081)

Organism: Rattus norvegicus
Category: Metabolite Pathway / Metabolic
Propagated by homology from SMP0228707

Summary
Cardiolipin (CL) is an important component of the inner mitochondrial membrane where it constitutes about 20% of the total lipid composition. It is essential for the optimal function of numerous enzymes that are involved in mitochondrial energy metabolism (Wikipedia). Cardiolipin biosynthesis occurs mainly in the mitochondria, but there also exists an alternative synthesis route for CDP-diacylglycerol that takes place in the endoplasmic reticulum. This second route may supplement this pathway. All membrane-localized enzymes are coloured dark green in the image. First, dihydroxyacetone phosphate (or glycerone phosphate) from glycolysis is used by the cytosolic enzyme glycerol-3-phosphate dehydrogenase [NAD(+)] to synthesize sn-glycerol 3-phosphate. Second, the mitochondrial outer membrane enzyme glycerol-3-phosphate acyltransferase esterifies an acyl-group to the sn-1 position of sn-glycerol 3-phosphate to form 1-acyl-sn-glycerol 3-phosphate (lysophosphatidic acid or LPA). Third, the enzyme 1-acyl-sn-glycerol-3-phosphate acyltransferase converts LPA into phosphatidic acid (PA or 1,2-diacyl-sn-glycerol 3-phosphate) by esterifying an acyl-group to the sn-2 position of the glycerol backbone. PA is then transferred to the inner mitochondrial membrane to continue cardiolipin synthesis. Fourth, magnesium-dependent phosphatidate cytidylyltransferase catalyzes the conversion of PA into CDP-diacylglycerol. Fifth, CDP-diacylglycerol--glycerol-3-phosphate 3-phosphatidyltransferase synthesizes phosphatidylglycerophosphate (PGP). Sixth, phosphatidylglycerophosphatase and protein-tyrosine phosphatase dephosphorylates PGP to form phosphatidylglycerol (PG). Last, cardiolipin synthase catalyzes the synthesis of cardiolipin by transferring a phosphatidyl group from a second CDP-diacylglycerol to PG. It requires a divalent metal cation cofactor.

References
PMID 15057822, PMID 22673903, PMID 15489334, PMID 15632090